One subsystem of Lactobacillus plantarum strain L. plantarum A6 (Tjmoutinho/Lactobacillus), a genome-scale metabolic model of Lactiplantibacillus plantarum: 11 reactions and 16 genes.
The model file names no subsystems; reactions are grouped by the subsystem or pathway that their identifiers have in BiGG, VMH, KEGG or MetaCyc, so a group may be only a fragment of its pathway.

reaction | equation | compartment | EC | gene rule | PMID
ATP:D-ribulose 5-phosphotransferase | ATP + D-Ribulose <=> ADP + H+ + D-Ribulose5-phosphate | cytosol | 2.7.1.16, 2.7.1.47 | 1590_._625_._peg_._3076 or 1590_._625_._peg_._214 | -
D-xylose aldose-ketose-isomerase | Xylose <=> D-Lyxulose | cytosol | 5.3.1.5 | 1590_._625_._peg_._2235 | -
UTP:alpha-D-glucose-1-phosphate uridylyltransferase | UTP + Glucose-1-phosphate <=> PPi + UDP-glucose | cytosol | 2.7.7.9 | 1590_._625_._peg_._747 | -
2-Dehydro-3-deoxy-D-gluconate:NAD+ 5-oxidoreductase | NAD + 2-keto-3-deoxygluconate <=> NADH + H+ + 2,5-Diketo-3-deoxy-D-gluconate | cytosol | 1.1.1.125, 1.1.1.127 | 1590_._625_._peg_._3046 or 1590_._625_._peg_._3046 | -
ATP:L-xylulose 1-phosphotransferase | ATP + L-Lyxulose <=> ADP + H+ + L-Xylulose 1-phosphate | cytosol | 2.7.1.5 | 1590_._625_._peg_._3104 | -
L-xylulose 1-phosphate glycolaldehyde-lyase (glycerone-phosphate-forming) | L-Xylulose 1-phosphate <=> Glycerone-phosphate + Glycolaldehyde | cytosol | 4.1.2.19 | 1590_._625_._peg_._2361 or 1590_._625_._peg_._3071 | -
L-Arabitol:NADP+ 1-oxidoreductase | NADP + L-Lyxitol <=> NADPH + H+ + L-Arabinose | cytosol | 1.1.1.21 | 1590_._625_._peg_._237 or 1590_._625_._peg_._2953 | -
L-Arabinose aldose-ketose-isomerase | L-Arabinose <=> L-Ribulose | cytosol | 5.3.1.4 | 1590_._625_._peg_._3074 or 1590_._625_._peg_._2159 | -
ATP:L-ribulose 5-phosphotransferase | ATP + L-Ribulose <=> ADP + H+ + L-ribulose-5-phosphate | cytosol | 2.7.1.16 | 1590_._625_._peg_._3076 | -
L-ribulose-5-phosphate 4-epimerase | L-ribulose-5-phosphate <=> D-Xylulose5-phosphate | cytosol | 5.1.3.4 | 1590_._625_._peg_._3075 | -
L-ribulose-5-phosphate 3-epimerase | L-ribulose-5-phosphate <=> L-Xylulose 5-phosphate | cytosol | 5.-.-.-, 5.1.3.1, 5.1.3.22 | 1590_._625_._peg_._1587 or 1590_._625_._peg_._3033 or 1590_._625_._peg_._812 | -

Genes: 1590_._625_._peg_._3075, 1590_._625_._peg_._3076, 1590_._625_._peg_._214, 1590_._625_._peg_._3074, 1590_._625_._peg_._2159, 1590_._625_._peg_._2235, 1590_._625_._peg_._747, 1590_._625_._peg_._3046, 1590_._625_._peg_._3104, 1590_._625_._peg_._1587, 1590_._625_._peg_._3033, 1590_._625_._peg_._812, 1590_._625_._peg_._237, 1590_._625_._peg_._2953, 1590_._625_._peg_._2361, 1590_._625_._peg_._3071

Subsystem: Pentose and glucuronate interconversions